Alanine, aspartate and glutamate metabolism in Chlamydia psittaci
Subsystem of 83554.74 (emmamglass/PATHGENN), a genome-scale metabolic model of Chlamydia psittaci. It holds 5 reactions and 2 genes.
The model file names no subsystems; reactions are grouped by the subsystem or pathway that their identifiers have in BiGG, VMH, KEGG or MetaCyc, so a group may be only a fragment of its pathway.
The model names genes by KEGG entries, such as chp:CPSIT_0837. These are probably homologs, not this organism's own genes.

reaction | equation | compartment | EC | gene rule | PMID
(S)-1-Pyrroline-5-Carboxylate:Nad+ Oxidoreductase | 1-Pyrroline-5-carboxylate + 2 H2O + NAD → NADH + L-Glutamate + H+ | cytosol | 1.5.1.12 | - | -
Glucosamine--Fructose-6-Phosphate Aminotransferase (Isomerizing) | L-Glutamine + D-fructose-6-phosphate ⇌ D-Glucosamine phosphate + L-Glutamate | cytosol | 2.6.1.16 | chp:CPSIT_0837 | -
2-oxoglutarate-glutamate aminotransferase | 2-Oxoglutarate + L-Aspartate ⇌ L-Glutamate + Oxaloacetate | cytosol | 2.6.1.1 | chp:CPSIT_0006 | -
L-glutamate:NAD+ oxidoreductase (transaminating) | 2 L-Glutamate + NAD → 2-Oxoglutarate + L-Glutamine + NADH + H+ | cytosol | 1.4.1.14 | - | -
L-Aspartate 4-Carboxy-Lyase (L-Alanine-Forming) | L-Aspartate + H+ → CO2 + L-Alanine | cytosol | 4.1.1.12 | - | -